One subsystem of Path2Models BMID000000142052, a genome-scale metabolic model of Oscillatoria acuminata PCC 6304: 36 reactions and 36 genes.
The model assigns no subsystems; reactions are grouped by the KEGG pathway of their KEGG reaction, so a group may be only a fragment of its pathway. Arrows are two-way because the pipeline did not curate directions.

- H(+) + GDP-4-dehydro-6-deoxy-alpha-D-mannose(2-) + NADPH <=> GDP-beta-L-fucose(2-) + NADP(+) in the intracellular. GDP-L-fucose:NADP+ 4-oxidoreductase (3,5-epimerizing) (EC 1.1.1.271), encoded by Oscil6304_1098.
- H(+) + UDP-N-acetyl-3-O-(1-carboxylatovinyl)-alpha-D-glucosamine + NADPH <=> NADP(+) + UDP-N-acetyl-alpha-D-muramate in the intracellular. UDP-N-acetylmuramate:NADP+ oxidoreductase (EC 1.1.1.158), encoded by Oscil6304_0600.
- H(+) + NADH(2-) + UDP-N-acetyl-3-O-(1-carboxylatovinyl)-alpha-D-glucosamine <=> UDP-N-acetyl-alpha-D-muramate + NAD(+) in the intracellular. UDP-N-acetylmuramate:NADP+ oxidoreductase (EC 1.1.1.158), encoded by Oscil6304_0600.
- H2O + UDP-D-glucose(2-) + 2 NAD(+) <=> 3 H(+) + 2 NADH(2-) + UDP-alpha-D-glucuronate(3-) in the intracellular. UDP-glucose:NAD+ 6-oxidoreductase (EC 1.1.1.22), encoded by Oscil6304_0030.
- H2O + UDP-N-acetyl-alpha-D-glucosamine(2-) + 2 NAD(+) <=> 3 H(+) + 2 NADH(2-) + UDP-N-2-acetamido-2-deoxy-alpha-D-glucuronate in the intracellular. UDP-N-acetyl-D-glucosamine:NAD+ 6-oxidoreductase (EC 1.1.1.136), encoded by Oscil6304_1727.
- H2O + 2 NAD(+) + UDP-N-acetyl-alpha-D-galactosamine <=> 2 H(+) + H(+) + 2 NADH(2-) + UDP-N-2-acetamido-2-deoxy-alpha-D-glucuronate in the intracellular. R06894 (EC 1.1.1.-), encoded by Oscil6304_3548.
- UDP-alpha-D-galacturonate <=> UDP-alpha-D-glucuronate(3-) in the intracellular. UDP-glucuronate 4-epimerase (EC 5.1.3.6), encoded by Oscil6304_3549.
- H2O + GDP-4-dehydro-6-deoxy-alpha-D-mannose(2-) <=> GDP-alpha-D-mannose in the intracellular. GDP-mannose 4,6-hydro-lyase (GDP-4-dehydro-6-deoxy-D-mannose-forming) (EC 4.2.1.47), encoded by Oscil6304_1099 or Oscil6304_4957.
- H(+) + GTP + alpha-D-mannose 1-phosphate(2-) <=> diphosphate(3-) + GDP-alpha-D-mannose in the intracellular. GTP:alpha-D-mannose-1-phosphate guanylyltransferase (EC 2.7.7.13), encoded by Oscil6304_3887.
- H(+) + GDP-alpha-D-mannose + phosphate <=> H(+) + GDP(2-) + alpha-D-mannose 1-phosphate(2-) in the intracellular. GDP:D-mannose-1-phosphate guanylyltransferase (EC 2.7.7.22), encoded by Oscil6304_3887.
- alpha-D-mannose 1-phosphate(2-) <=> D-mannopyranose 6-phosphate(2-) in the intracellular. D-mannose 6-phosphate 1,6-phosphomutase (EC 5.4.2.8), encoded by Oscil6304_3887.
- beta-D-fructofuranose 6-phosphate(2-) <=> D-mannopyranose 6-phosphate(2-) in the intracellular. D-mannose-6-phosphate aldose-ketose-isomerase (EC 5.3.1.8), encoded by Oscil6304_4178 or Oscil6304_4387.
- H(+) + diphosphate(3-) + UDP-D-glucose(2-) <=> H(+) + UTP (3-) + alpha-D-glucose 1-phosphate(2-) in the intracellular. UTP:alpha-D-glucose-1-phosphate uridylyltransferase (EC 2.7.7.9), encoded by Oscil6304_1865.
- H(+) + diphosphate(3-) + CDP-D-glucose(2-) <=> H(+) + CTP(3-) + alpha-D-glucose 1-phosphate(2-) in the intracellular. CTP:alpha-D-glucose-1-phosphate cytidylyltransferase (EC 2.7.7.33), encoded by Oscil6304_0539 or Oscil6304_3531.
- H(+) + ATP + alpha-D-glucose 1-phosphate(2-) <=> diphosphate(3-) + ADP-D-glucose in the intracellular. ATP:alpha-D-glucose-1-phosphate adenylyltransferase (EC 2.7.7.27), encoded by Oscil6304_0898.
- H(+) + diphosphate(3-) + UDP-N-acetyl-alpha-D-glucosamine(2-) <=> H(+) + UTP (3-) + N-acetyl-alpha-D-glucosamine 1-phosphate(2-) in the intracellular. UTP:N-acetyl-alpha-D-glucosamine-1-phosphate uridylyltransferase (EC 2.7.7.23), encoded by Oscil6304_4927.
- H(+) + CoA + N-acetyl-alpha-D-glucosamine 1-phosphate(2-) <=> acetyl-CoA(4-) + alpha-D-glucosamine 1-phosphate(1-) in the intracellular. Acetyl-CoA:D-glucosamine-1-phosphate N-acetyltransferase (EC 2.3.1.157), encoded by Oscil6304_4927.
- H(+) + CoA + UDP-2,3-diacetamido-2,3-dideoxy-alpha-D-glucuronate <=> acetyl-CoA(4-) + UDP-2-acetamido-3-amino-2,3-dideoxy-alpha-D-glucuronate in the intracellular. acetyl-CoA:UDP-2-acetamido-3-amino-2,3-dideoxy-alpha-D-glucuronate 3-N-acetyltransferase (EC 2.3.1.201, 2.3.1.-), encoded by Oscil6304_1725.
- H(+) + CoA + N-acetyl-D-glucosamine 6-phosphate <=> acetyl-CoA(4-) + 2-ammonio-2-deoxy-D-glucopyranose 6-phosphate(1-) in the intracellular. acetyl-CoA:D-glucosamine-6-phosphate N-acetyltransferase (EC 2.3.1.4), encoded by Oscil6304_4801.
- L-glutamine zwitterion + beta-D-fructofuranose 6-phosphate(2-) <=> 2-ammonio-2-deoxy-D-glucopyranose 6-phosphate(1-) + L-glutamate in the intracellular. L-glutamine:D-fructose-6-phosphate isomerase (deaminating) (EC 2.6.1.16), encoded by Oscil6304_3594 or Oscil6304_2865.
- H2O + 2-ammonio-2-deoxy-D-glucopyranose 6-phosphate(1-) <=> NH4(+) + beta-D-fructofuranose 6-phosphate(2-) in the intracellular. D-glucosamine-6-phosphate aminohydrolase (ketol isomerizing) (EC 3.5.99.6), encoded by Oscil6304_2865 or Oscil6304_3594.
- beta-D-fructofuranose 6-phosphate(2-) <=> alpha-D-glucose 6-phosphate(2-) in the intracellular. alpha-D-Glucose 6-phosphate ketol-isomerase (EC 5.3.1.9), encoded by Oscil6304_0583.
- H(+) + alpha-D-glucose 6-phosphate(2-) + ADP <=> ATP + alpha-D-glucose in the intracellular. ATP:alpha-D-glucose 6-phosphotransferase (EC 2.7.1.1, 2.7.1.2), encoded by Oscil6304_3832 or Oscil6304_6000 or Oscil6304_0034.
- an oligophosphate + alpha-D-glucose <=> an oligophosphate + alpha-D-glucose 6-phosphate(2-) in the intracellular. Polyphosphate:D-glucose 6-phosphotransferase (EC 2.7.1.63), encoded by Oscil6304_0034 or Oscil6304_3832 or Oscil6304_6000.
- H(+) + ADP + beta-D-fructofuranose 6-phosphate(2-) <=> beta-D-fructofuranose + ATP in the intracellular. ATP:D-fructose 6-phosphotransferase (EC 2.7.1.1, 2.7.1.4), encoded by Oscil6304_4726.
- H2O + N-acetyl-D-glucosamine 6-phosphate <=> acetate + 2-ammonio-2-deoxy-D-glucopyranose 6-phosphate(1-) in the intracellular. N-Acetyl-D-glucosamine-6-phosphate amidohydrolase (EC 3.5.1.25), encoded by Oscil6304_4801.
- alpha-D-glucosamine 1-phosphate(1-) <=> 2-ammonio-2-deoxy-D-glucopyranose 6-phosphate(1-) in the intracellular. D-Glucosamine 1-phosphate 1,6-phosphomutase (EC 5.4.2.10, 5.4.2.2), encoded by Oscil6304_0512.
- H(+) + alpha-D-galactose 1-phosphate(2-) + ADP <=> ATP + D-galactopyranose in the intracellular. ATP:D-galactose 1-phosphotransferase (EC 2.7.1.6), encoded by Oscil6304_1864.
- H2O + UDP-N-acetyl-alpha-D-glucosamine(2-) <=> H(+) + UDP + N-acetyl-alpha-D-mannosamine in the intracellular. UDP-N-acetyl-D-glucosamine 2-epimerase (EC 3.2.1.-, 3.2.1.183, 5.1.3.14), encoded by Oscil6304_3820.
- H2O + UDP-alpha-D-6-sulfoquinovose <=> UDP-D-glucose(2-) + HSO(3)(-) in the intracellular. UDP-6-sulfo-6-deoxyglucose sulfohydrolase (EC 3.13.1.1), encoded by Oscil6304_5952.
- UDP-D-glucose(2-) <=> UDP-alpha-D-galactose in the intracellular. UDP-glucose 4-epimerase (EC 5.1.3.2), encoded by Oscil6304_1952 or Oscil6304_3528.
- UDP-N-acetyl-alpha-D-glucosamine(2-) <=> UDP-N-acetyl-alpha-D-mannosamine in the intracellular. UDP-N-acetyl-D-glucosamine 2-epimerase (EC 5.1.3.14), encoded by Oscil6304_3820.
- UDP-N-acetyl-alpha-D-glucosamine(2-) + phosphoenolpyruvate <=> UDP-N-acetyl-3-O-(1-carboxylatovinyl)-alpha-D-glucosamine + phosphate in the intracellular. Phosphoenolpyruvate:UDP-N-acetyl-D-glucosamine 1-carboxyvinyl-transferase (EC 2.5.1.7), encoded by Oscil6304_1664.
- N-acetyl-D-glucosamine 6-phosphate <=> N-acetyl-D-mannosamine-6-phosphate in the intracellular. N-Acetyl-D-glucosamine 6-phosphate 2-epimerase (EC 5.1.3.9), encoded by Oscil6304_4719.
- (R)-lactate + N-acetyl-D-glucosamine 6-phosphate <=> N-acetyl-beta-muramate 6-phosphate + H2O in the intracellular. N-acetylmuramate 6-phosphate hydro-lyase (N-acetyl-D-glucosamine 6-phosphate forming) (EC 4.2.1.126), encoded by Oscil6304_5689.
- CDP-4-dehydro-6-deoxy-D-glucose(2-) + H2O <=> CDP-D-glucose(2-) in the intracellular. CDPglucose 4,6-hydro-lyase (EC 4.2.1.45), encoded by Oscil6304_0538 or Oscil6304_3532.

Genes: Oscil6304_0583, Oscil6304_3832, Oscil6304_6000, Oscil6304_0034, Oscil6304_1865, Oscil6304_0030, Oscil6304_4726, Oscil6304_4178, Oscil6304_4387, Oscil6304_3887, Oscil6304_1098, Oscil6304_1099, Oscil6304_4957, Oscil6304_1952, Oscil6304_3528, Oscil6304_1864, Oscil6304_3594, Oscil6304_2865, Oscil6304_0539, Oscil6304_3531, Oscil6304_3549, Oscil6304_0898, Oscil6304_4927, Oscil6304_3820, Oscil6304_4801, Oscil6304_0512, Oscil6304_5952, Oscil6304_1664, Oscil6304_0600, Oscil6304_4719, Oscil6304_5689, Oscil6304_1727, Oscil6304_0538, Oscil6304_3532, Oscil6304_3548, Oscil6304_1725

Subsystem: Amino sugar and nucleotide sugar metabolism